One subsystem of SRR9205703.asm1 (Gibbons-Lab/2021_microbiome_course_data), a genome-scale metabolic model of an organism or community that the file does not name: 51 reactions and 35 genes.
The model file names no subsystems; reactions are grouped by the subsystem or pathway that their identifiers have in BiGG, VMH, KEGG or MetaCyc, so a group may be only a fragment of its pathway.

1. Calcium / sodium antiporter (1:1)
   Calcium [cytosol] + Sodium [periplasm] ⇌ Calcium [periplasm] + Sodium [cytosol]
   Genes: k141_2_58
   Rhea 29255, 29256; MetaNetX MNXR96460

2. Iron (II) transport via ABC system (periplasm)
   ATP [cytosol] + Fe2+ [periplasm] + H2O [cytosol] → ADP [cytosol] + Fe2+ [cytosol] + H+ [cytosol] + Phosphate [cytosol]
   Genes: k141_33_44 or (k141_42_274 and k141_62_143)
   MetaNetX MNXR99504

3. Ferroxidase, EC 1.16.3.1
   4 Fe2+ + 4 H+ + O2 → 4 Iron (Fe3+) + 2 H2O  (cytosol)
   Genes: k141_42_39
   Rhea 11148, 11149; KEGG R00078; MetaNetX MNXR99561

4. Iron (II) transport in via proton symport (periplasm)
   Fe2+ [periplasm] + H+ [periplasm] → Fe2+ [cytosol] + H+ [cytosol]
   Genes: k141_38_17
   Rhea 29579, 29580; MetaNetX MNXR99501

5. Iron (+2) transport in via permease (no H+)
   Fe2+ [periplasm] → Fe2+ [cytosol]
   Genes: k141_2_57
   Rhea 28486, 28487; MetaNetX MNXR99505

6. Iron transport from ferric-dicitrate via ABC system (periplasm)
   ATP [cytosol] + Fe(III)dicitrate [periplasm] + H2O [cytosol] → ADP [cytosol] + 2 Citrate [cytosol] + Iron (Fe3+) [cytosol] + H+ [cytosol] + Phosphate [cytosol]
   Genes: k141_27_193 or (k141_42_274 and k141_42_275)
   MetaNetX MNXR99508

7. Fe-enterobactin transport via ABC system (periplasm), EC 3.6.3.34
   ATP [cytosol] + Fe-enterobactin [periplasm] + H2O [cytosol] → ADP [cytosol] + Fe-enterobactin [cytosol] + H+ [cytosol] + Phosphate [cytosol]
   Genes: k141_42_274 and k141_42_275
   MetaNetX MNXR99546

8. Fe-enterobactin reduction (Fe(III)-unloading)
   2 Fe-enterobactin + Reduced FMN → 2 Enterochelin + 2 Fe2+ + FMN C17H19N4O9P + 2 H+  (cytosol)
   MetaNetX MNXR99544

9. Enterochelin transport (secretion periplasm)
   Enterochelin [periplasm] + H+ [periplasm] → Enterochelin [extracellular space] + H+ [cytosol]
   MetaNetX MNXR99548

10. Ferroxidase, EC 1.16.3.1
   4 Fe2+ + 4 H+ + O2 → 4 Iron (Fe3+) + 2 H2O  (periplasm)
   Rhea 11148, 11149; KEGG R00078; MetaNetX MNXR99561

11. Iron (III) transport via ABC system (periplasm to cytoplasm), EC 3.6.3.30
   ATP [cytosol] + Iron (Fe3+) [periplasm] + H2O [cytosol] → ADP [cytosol] + Iron (Fe3+) [cytosol] + H+ [cytosol] + Phosphate [cytosol]
   Genes: k141_62_46 or (k141_27_193 and k141_62_46)
   Rhea 12332, 12333; MetaNetX MNXR99525

12. Mercury (Hg+2) ABC transporter (periplasm)
   ATP [cytosol] + H2O [cytosol] + Mercury charged 2 [cytosol] → ADP [cytosol] + H+ [cytosol] + Mercury charged 2 [periplasm] + Phosphate [cytosol]
   Genes: k141_40_93 or k141_42_118
   MetaNetX MNXR100623

13. Magnesium (+2) transport in via diffusion
   Magnesium [periplasm] → Magnesium [cytosol]
   Genes: k141_27_33
   Rhea 29827, 29828; MetaNetX MNXR101507

14. Magnesium (Mg+2) ABC transporter (ubtake, periplasm), EC 3.6.3.2
   ATP [cytosol] + H2O [cytosol] + Magnesium [periplasm] → ADP [cytosol] + H+ [cytosol] + Magnesium [cytosol] + Phosphate [cytosol]
   Genes: k141_12_86 or k141_2_214
   Rhea 10260, 10261; MetaNetX MNXR101505

15. Nitrious oxide transport (diffusion)
   Nitrous oxide [periplasm] ⇌ Nitrous oxide [cytosol]
   Genes: none (spontaneous)
   MetaNetX MNXR101797

16. Sodium proton antiporter (H:NA is 2) (periplasm)
   2 H+ [periplasm] + Sodium [cytosol] → 2 H+ [cytosol] + Sodium [periplasm]
   Genes: k141_2_180
   Rhea 29251, 29252; MetaNetX MNXR101915

17. Sodium transport out via proton antiport (cytoplasm to periplasm)
   H+ [periplasm] + Sodium [cytosol] → H+ [cytosol] + Sodium [periplasm]
   Genes: k141_2_143 or k141_38_65
   Rhea 29419, 29420; MetaNetX MNXR101803

18. Ammonia reversible transport (periplasm)
   Ammonium [periplasm] ⇌ Ammonium [cytosol]
   Genes: none (spontaneous)
   Rhea 28747, 28748; MetaNetX MNXR101950

19. O2 transport via diffusion (periplasm)
   O2 [periplasm] ⇌ O2 [cytosol]
   Genes: none (spontaneous)
   MetaNetX MNXR102090

20. Phosphate reversible transport via symport (periplasm)
   H+ [periplasm] + Phosphate [periplasm] → H+ [cytosol] + Phosphate [cytosol]
   Rhea 29939, 29940; MetaNetX MNXR102872

21. Salmochelin S4 Fe III transport via ABC system periplasm
   ATP [cytosol] + H2O [cytosol] + Salmochelin-S4-Fe-III [periplasm] → ADP [cytosol] + H+ [cytosol] + Phosphate [cytosol] + Salmochelin-S4-Fe-III [cytosol]
   Genes: k141_42_274 and k141_42_275
   MetaNetX MNXR104256

22. Salmochelin S4 Fe III reduction Fe III unloading
   FADH2 + 2 Salmochelin-S4-Fe-III → FAD + 2 Fe2+ + 4 H+ + 2 Salmochelin-S4  (cytosol)
   MetaNetX MNXR104253

23. Salmochelin S4 transport secretion periplasm
   H+ [periplasm] + Salmochelin-S4 [periplasm] → H+ [cytosol] + Salmochelin-S4 [extracellular space]
   MetaNetX MNXR104261

24. Sulfate transport in via proton symport (periplasm to cytoplasm)
   H+ [periplasm] + Sulfate [periplasm] → H+ [cytosol] + Sulfate [cytosol]
   Genes: k141_38_52
   Rhea 28574, 28575; MetaNetX MNXR104466

25. Sulfate transport via ABC system (periplasm), EC 3.6.3.25
   ATP [cytosol] + H2O [cytosol] + Sulfate [periplasm] → ADP [cytosol] + H+ [cytosol] + Phosphate [cytosol] + Sulfate [cytosol]
   Genes: k141_13_202 or k141_42_413
   Rhea 10192, 10193; MetaNetX MNXR104655

26. Thiosulfate transport via ABC system (periplasm), EC 3.6.3.25
   ATP [cytosol] + H2O [cytosol] + Thiosulfate [periplasm] → ADP [cytosol] + H+ [cytosol] + Phosphate [cytosol] + Thiosulfate [cytosol]
   Genes: k141_13_202 or k141_42_413
   Rhea 29871, 29872; MetaNetX MNXR104964

27. Cadmium (Cd+2) ABC transporter (periplasm), EC 3.6.3.3, 3.6.3.46
   ATP [cytosol] + Cadmium [cytosol] + H2O [cytosol] → ADP [cytosol] + Cadmium [periplasm] + H+ [cytosol] + Phosphate [cytosol]
   Genes: k141_40_93 or k141_42_118
   Rhea 12132, 12133; MetaNetX MNXR96495

28. Cadmium (+2) transport in via permease (no H+)
   Cadmium [periplasm] → Cadmium [cytosol]
   Genes: k141_2_57
   Rhea 28707, 28708; MetaNetX MNXR96499

29. Cadmium (Cd+2) transport out via proton antiport (periplasm)
   Cadmium [cytosol] + H+ [periplasm] → Cadmium [periplasm] + H+ [cytosol]
   Genes: k141_40_34
   Rhea 28739, 28740; MetaNetX MNXR96497

30. Chloride transport out via proton antiport (2:1) (periplasm)
   2 Chloride [cytosol] + H+ [periplasm] → 2 Chloride [periplasm] + H+ [cytosol]
   Genes: k141_38_190
   Rhea 29567, 29568; MetaNetX MNXR96796

31. Chloride ion transport in via diffusion (periplasm)
   Chloride [periplasm] → Chloride [cytosol]
   Genes: k141_38_190

32. Cobalt (Co+2) ABC transporter (periplasm)
   ATP [cytosol] + Co2+ [cytosol] + H2O [cytosol] → ADP [cytosol] + Co2+ [periplasm] + H+ [cytosol] + Phosphate [cytosol]
   Genes: k141_38_121 or k141_40_93 or k141_42_118
   Rhea 32779, 32780; MetaNetX MNXR96819

33. Cobalt transport in via permease (no H+)
   Co2+ [periplasm] → Co2+ [cytosol]
   Genes: k141_27_33 or k141_2_57
   Rhea 28578, 28579; MetaNetX MNXR96821

34. Cobalt (Co+2) transport out via proton antiport (periplasm)
   Co2+ [cytosol] + H+ [periplasm] → Co2+ [periplasm] + H+ [cytosol]
   Genes: k141_40_34
   MetaNetX MNXR96820

35. Cobalt II transport via ABC system periplasm I
   ATP [cytosol] + Co2+ [periplasm] + H2O [cytosol] → ADP [cytosol] + Co2+ [cytosol] + H+ [cytosol] + Phosphate [cytosol]
   Genes: k141_38_121 or k141_40_88
   Rhea 32779, 32780; MetaNetX MNXR96862

36. Copper (Cu+2) ABC transporter (periplasm), EC 3.6.3.4
   ATP [cytosol] + Copper [cytosol] + H2O [cytosol] → ADP [cytosol] + Copper [periplasm] + H+ [cytosol] + Phosphate [cytosol]
   Genes: k141_40_93 or k141_42_118
   Rhea 10376, 10377; MetaNetX MNXR96950

37. Copper transport in via permease (no H+)
   Copper [periplasm] → Copper [cytosol]
   Genes: k141_2_57
   Rhea 28703, 28704; MetaNetX MNXR96951

38. Potassium ABC transporter (periplasm), EC 3.6.3.10, 3.6.3.12
   ATP [cytosol] + H2O [cytosol] + Potassium [periplasm] → ADP [cytosol] + H+ [cytosol] + Potassium [cytosol] + Phosphate [cytosol]
   Genes: (k141_42_117 and k141_42_118) or (k141_42_117 and k141_42_118 and k141_42_119) or (k141_42_117 and k141_42_118 and k141_42_121)
   Rhea 16777, 16778; MetaNetX MNXR100657

39. Potassium transport out via proton antiport (periplasm)
   H+ [periplasm] + Potassium [cytosol] → H+ [cytosol] + Potassium [periplasm]
   Genes: k141_41_14 or k141_42_383
   Rhea 29467, 29468; MetaNetX MNXR100939

40. Potassium transport in via proton symport (periplasm)
   H+ [periplasm] + Potassium [periplasm] → H+ [cytosol] + Potassium [cytosol]
   Genes: k141_12_36 or k141_62_138 or (k141_12_36 and k141_62_138)
   Rhea 28490, 28491; MetaNetX MNXR100951

41. Manganese (Mn+2) transport out via proton antiport (periplasm)
   H+ [periplasm] + Manganese [cytosol] → H+ [cytosol] + Manganese [periplasm]
   Genes: k141_40_34
   MetaNetX MNXR101669

42. Manganese transport in via permease (no H+)
   Manganese [periplasm] → Manganese [cytosol]
   Genes: k141_2_57
   Rhea 28699, 28700; MetaNetX MNXR101670

43. Manganese Mn2 transport via ABC system periplasm, EC 3.6.3.35
   ATP [cytosol] + H2O [cytosol] + Manganese [periplasm] → ADP [cytosol] + H+ [cytosol] + Manganese [cytosol] + Phosphate [cytosol]
   Genes: k141_13_79 or k141_62_203 or (k141_42_274 and k141_62_143) or (k141_62_143 and k141_62_203)
   Rhea 17365, 17366; MetaNetX MNXR101680

44. Nickle (Ni+2) ABC transporter (periplasm), EC 3.6.3.24
   ATP [cytosol] + H2O [cytosol] + Nickel [cytosol] → ADP [cytosol] + H+ [cytosol] + Nickel [periplasm] + Phosphate [cytosol]
   Genes: k141_40_93 or k141_42_118
   Rhea 15557, 15558; MetaNetX MNXR101955

45. Nickel (+2) transport in via permease (no H+)
   Nickel [periplasm] → Nickel [cytosol]
   Genes: k141_27_33
   Rhea 29831, 29832; MetaNetX MNXR101958

46. Nickle (Ni+2) transport out via proton antiport (periplasm)
   H+ [periplasm] + Nickel [cytosol] → H+ [cytosol] + Nickel [periplasm]
   Genes: k141_40_34
   MetaNetX MNXR101956

47. Nickel transport via ABC system (uptake, periplasm), EC 3.6.3.24
   ATP [cytosol] + H2O [cytosol] + Nickel [periplasm] → ADP [cytosol] + H+ [cytosol] + Nickel [cytosol] + Phosphate [cytosol]
   Genes: k141_38_121 or k141_62_227
   Rhea 15557, 15558; MetaNetX MNXR101959

48. Zinc (Zn+2) ABC transporter, efflux (periplasm), EC 3.6.3.5
   ATP [cytosol] + H2O [cytosol] + Zinc [cytosol] → ADP [cytosol] + H+ [cytosol] + Phosphate [cytosol] + Zinc [periplasm]
   Genes: k141_40_93 or k141_42_118
   Rhea 20621, 20622; MetaNetX MNXR105277

49. Zinc transport in via permease (no H+)
   Zinc [periplasm] → Zinc [cytosol]
   Genes: k141_2_57
   Rhea 29351, 29352; MetaNetX MNXR105280

50. Zinc (Zn+2) transport out via proton antiport (periplasm)
   H+ [periplasm] + Zinc [cytosol] → H+ [cytosol] + Zinc [periplasm]
   Genes: k141_40_34
   Rhea 28839, 28840; MetaNetX MNXR105278

51. Zinc (Zn+2) transport via ABC system (periplasm), EC 3.6.3.5
   ATP [cytosol] + H2O [cytosol] + Zinc [periplasm] → ADP [cytosol] + H+ [cytosol] + Phosphate [cytosol] + Zinc [cytosol]
   Genes: k141_13_79 or k141_62_203 or (k141_62_143 and k141_62_203)
   Rhea 29795, 29796; MetaNetX MNXR105281

Genes: k141_2_58, k141_40_93, k141_42_118, k141_40_34, k141_2_57, k141_38_190, k141_38_121, k141_27_33, k141_40_88, k141_33_44, k141_42_274, k141_62_143, k141_38_17, k141_27_193, k141_42_275, k141_62_46, k141_42_39, k141_42_117, k141_42_119, k141_42_121, k141_12_36, k141_62_138, k141_41_14, k141_42_383, k141_12_86, k141_2_214, k141_13_79, k141_62_203, k141_2_180, k141_2_143, k141_38_65, k141_62_227, k141_38_52, k141_13_202, k141_42_413

Subsystem: Inorganic Ion Transport and Metabolism